Phosphatidylcholine Biosynthesis PC(14:1(9Z)/22:6(4Z,7Z,10Z,13Z,16Z,19Z)) (SMP0086785, PW087804)

Organism: Rattus norvegicus
Category: Metabolite Pathway / Metabolic
Propagated by homology from PW015142

Steps
1. PS(14:1(9Z)/22:6(4Z,7Z,10Z,13Z,16Z,19Z)) => PE(14:1(9Z)/22:6(4Z,7Z,10Z,13Z,16Z,19Z)) + Carbon dioxide; catalyst: Phosphatidylserine decarboxylase proenzyme, mitochondrial (Pisd)
2. Transport: PE(14:1(9Z)/22:6(4Z,7Z,10Z,13Z,16Z,19Z)) [Endoplasmic Reticulum Membrane] => PE(14:1(9Z)/22:6(4Z,7Z,10Z,13Z,16Z,19Z)) [Mitochondrial membrane]
3. Transport: PE(14:1(9Z)/22:6(4Z,7Z,10Z,13Z,16Z,19Z)) [Mitochondrial Inner Membrane] => PE(14:1(9Z)/22:6(4Z,7Z,10Z,13Z,16Z,19Z)) [Mitochondrial membrane]
4. PE(14:1(9Z)/22:6(4Z,7Z,10Z,13Z,16Z,19Z)) + S-Adenosylmethionine => S-Adenosylhomocysteine + PE-NMe(14:1(9Z)/22:6(4Z,7Z,10Z,13Z,16Z,19Z)); catalyst: Phosphatidylethanolamine N-methyltransferase (Pemt)
5. PE-NMe(14:1(9Z)/22:6(4Z,7Z,10Z,13Z,16Z,19Z)) + S-Adenosylmethionine => S-Adenosylhomocysteine + PE-NMe2(14:1(9Z)/22:6(4Z,7Z,10Z,13Z,16Z,19Z)); catalyst: Phosphatidylethanolamine N-methyltransferase (Pemt); EC 2.1.1.71
6. PE-NMe2(14:1(9Z)/22:6(4Z,7Z,10Z,13Z,16Z,19Z)) + S-Adenosylmethionine => S-Adenosylhomocysteine + PC(14:1(9Z)/22:6(4Z,7Z,10Z,13Z,16Z,19Z)); catalyst: Phosphatidylethanolamine N-methyltransferase (Pemt); EC 2.1.1.71
7. Transport: PC(14:1(9Z)/22:6(4Z,7Z,10Z,13Z,16Z,19Z)) [Endoplasmic Reticulum Membrane] => PC(14:1(9Z)/22:6(4Z,7Z,10Z,13Z,16Z,19Z)) [Mitochondrial membrane]
8. Ethanolamine + Adenosine triphosphate => Adenosine diphosphate + Hydrogen Ion + O-Phosphoethanolamine; catalyst: Choline/ethanolamine kinase (Chka); EC 2.7.1.82
9. Cytidine triphosphate + O-Phosphoethanolamine => CDP-Ethanolamine + Pyrophosphate; catalyst: Ethanolamine-phosphate cytidylyltransferase (Pcyt2); EC 2.7.7.14
10. CDP-Ethanolamine + DG(14:1(9Z)/22:6(4Z,7Z,10Z,13Z,16Z,19Z)/0:0) => Cytidine monophosphate + PE(14:1(9Z)/22:6(4Z,7Z,10Z,13Z,16Z,19Z)); catalyst: Cholinephosphotransferase 1 (Chpt1)
11. Choline + Adenosine triphosphate => Adenosine diphosphate + Phosphorylcholine; catalyst: Choline/ethanolamine kinase (Chka)
12. Cytidine triphosphate + Phosphorylcholine => CDP-Choline + Pyrophosphate; catalyst: Choline-phosphate cytidylyltransferase (Pcyt1a); EC 2.7.7.15
13. DG(14:1(9Z)/22:6(4Z,7Z,10Z,13Z,16Z,19Z)/0:0) + CDP-Choline => Cytidine monophosphate + Hydrogen Ion + PC(14:1(9Z)/22:6(4Z,7Z,10Z,13Z,16Z,19Z)); catalyst: Cholinephosphotransferase 1 (Chpt1)

Proteins
Phosphatidylethanolamine N-methyltransferase (Pemt, Q08388); Phosphatidylserine decarboxylase proenzyme, mitochondrial (Pisd, D3ZAW2); Choline-phosphate cytidylyltransferase A (Pcyt1a, P19836); Ethanolamine-phosphate cytidylyltransferase (Pcyt2, O88637); Choline kinase alpha (Chka, Q01134); Cholinephosphotransferase 1 (Chpt1, Q66H21)

Metabolites
Adenosine diphosphate; Adenosine triphosphate; CDP-Choline; CDP-Ethanolamine; Carbon dioxide; Choline; Cytidine monophosphate; Cytidine triphosphate; DG(14:1(9Z)/22:6(4Z,7Z,10Z,13Z,16Z,19Z)/0:0); Ethanolamine; Hydrogen Ion; O-Phosphoethanolamine; PC(14:1(9Z)/22:6(4Z,7Z,10Z,13Z,16Z,19Z)); PE(14:1(9Z)/22:6(4Z,7Z,10Z,13Z,16Z,19Z)); PE-NMe(14:1(9Z)/22:6(4Z,7Z,10Z,13Z,16Z,19Z)); PE-NMe2(14:1(9Z)/22:6(4Z,7Z,10Z,13Z,16Z,19Z)); PS(14:1(9Z)/22:6(4Z,7Z,10Z,13Z,16Z,19Z)); Phosphorylcholine; Pyrophosphate; S-Adenosylhomocysteine; S-Adenosylmethionine

Summary
Phosphatidylcholines (PC) are a class of phospholipids that incorporate a phosphocholine headgroup into a diacylglycerol backbone. They are the most abundant phospholipid in eukaryotic cell membranes and has both structural and signalling roles. In eukaryotes, there exist two phosphatidylcholine biosynthesis pathways: the Kennedy pathway and the methylation pathway. The Kennedy pathway begins with the direct phosphorylation of free choline into phosphocholine followed by conversion into CDP-choline and subsequently phosphatidylcholine. It is the major synthesis route in animals. The methylation pathway involves the 3 successive methylations of phosphatidylethanolamine to form phosphatidylcholine. The first reaction of the Kennedy pathway involves the cytosol-localized enzyme choline/ethanolamine kinase catalyzing the conversion of choline into phosphocholine. Second, choline-phosphate cytidylyltransferase, localized to the endoplasmic reticulum membrane, catalyzes the conversion of phosphocholine to CDP-choline. Last, choline/ethanolaminephosphotransferase catalyzes phosphatidylcholine biosynthesis from CDP-choline. It requires either magnesium or manganese ions as cofactors. A parallel Kennedy pathway forms phosphatidylethanolamine from ethanolamine - the only difference being a different enzyme, ethanolamine-phosphate cytidylyltransferase, catalyzing the second step. Phosphatidylethanolamine is also synthesized from phosphatidylserine in the mitochondrial membrane by phosphatidylserine decarboxylase. Phosphatidylethanolamine funnels into the methylation pathway in which phosphatidylethanolamine N-methyltransferase (PEMT) then catalyzes three sequential N-methylation steps to convert phosphatidylethanolamine to phosphatidylcholine. PEMT uses S-adenosyl-L-methionine as a methyl donor.

References
PMID 10493918, PMID 15489334, PMID 22673903, PMID 2166941, PMID 8381041